# Nitrogen cycle - Methanothermobacter sp. THM-1
KEGG pathway mthm01310
Organism: Methanothermobacter sp. THM-1 (Prokaryotes > Archaea > Methanobacteriota > Methanothermobacter)
Projected from a reference pathway through KEGG orthologs, so not all of it need apply to this organism.
Class: Pathway map

This map is essentially the same as map00910 Nitrogen metabolism, but an emphasis here is how chemical compounds are transformed as a biogeochemical cycle and how different microorganisms are involved in specific transformation processes represented by KEGG module M numbers. They include: nitrogen fixation of converting atmospheric nitrogen to ammonia by diazotrophs, such as Rhizobium and Klebsiella, nitrification or oxidation of ammonia to nitrite and nitrate by denitrifying bacteria, such as Nitrosospira, denitrification or reduction of nitrate ultimately to molecular nitrogen by denitrifying bacteria, such as Pseudomonas, dissimilatory nitrate reduction from nitrate to ammonia by many bacteria including Enterobacteria, and annamox or anaerobic ammonium oxidation for conversion of nitrite and ammonium ion directly to molecular nitrogen by certain Planctomycetota. In the nitrogen cycle, eukaryotes are involved only in the energy-consuming assimilatory nitrate reduction. More details of organism groups responsible for each transformation step can be viewed from Taxonomy mapping.

Reactions
- Nitrogen => Ammonia. 16 ATP + Nitrogen + 8 Reduced ferredoxin + 8 H+ + 16 H2O <=> 16 Orthophosphate + 16 ADP + 8 Oxidized ferredoxin + 2 Ammonia + Hydrogen (R05185, EC 1.18.6.1). Catalysed by nitrogenase molybdenum-iron protein alpha chain: FZP57_00440.
